One subsystem of GCF_001423985 (apachecolab/GEM-Generation-Pipeline), a genome-scale metabolic model of an organism or community that the file does not name: 3 reactions and 1 gene.
The model file names no subsystems; reactions are grouped by the subsystem or pathway that their identifiers have in BiGG, VMH, KEGG or MetaCyc, so a group may be only a fragment of its pathway.

1. Pyridoxamine-pyruvic transaminase
   Pyridoxamine + Pyruvate ⇌ L-Alanine + Pyridoxal  (cytosol)

2. Pyridoxine:NADP+ 4-oxidoreductase, EC 1.1.1.65
   H+ + Nicotinamide adenine dinucleotide phosphate - reduced + Pyridoxal → Nicotinamide adenine dinucleotide phosphate + Pyridoxine  (cytosol)

3. Pyridoxine oxidase, EC 1.1.3.12, 1.4.3.5
   O2 + Pyridoxine → Hydrogen peroxide + Pyridoxal  (cytosol)
   Genes: WP_056066674.1

Subsystem: Vitamin B6 metabolism